AGORA2 Helicobacter pylori Hp M1: Biotin metabolism
Organism: Helicobacter pylori Hp M1
8 reactions and 8 genes.
Reactions are grouped by the subsystem they have in other AGORA2 strains.

reaction | equation | compartment | EC | gene rule | PMID
AOXSr: 8-amino-7-oxononanoate synthase | L-alanine + H+ + Pimeloyl-CoA <=> 8-Amino-7-oxononanoate + CO2 + CoA | cytoplasm | 2.3.1.47 | - | -
AMAOTr: adenosylmethionine-8-amino-7-oxononanoate transaminase | 8-Amino-7-oxononanoate + S-Adenosyl-L-methionine <=> S-Adenosyl-4-methylthio-2-oxobutanoate + 7,8-Diaminononanoate | cytoplasm | 2.6.1.62 | 992117.3.1262.peg | -
DBTS: dethiobiotin synthase | ATP + CO2 + 7,8-Diaminononanoate => ADP + Dethiobiotin + 3 H+ + phosphate | cytoplasm | 6.3.3.3 | 992117.3.229.peg | -
BTS4: Biotin synthase | S-Adenosyl-L-methionine + Dethiobiotin + Sulfur => Biotin + 5-Deoxyadenosine + H+ + L-methionine | cytoplasm | 2.8.1.6 | 992117.3.1631.peg | -
BSORx: Biotin sulfoxide reductase | d-biotin d-sulfoxide + H+ + NADH => Biotin + H2O + NAD+ | cytoplasm | 1.-.-.- | WP_000028338.1 or HPHPM1_RS06500 | -
BSORy: Biotin sulfoxide reductase | d-biotin d-sulfoxide + H+ + NADPH => Biotin + H2O + NADP+ | cytoplasm | 1.-.-.- | WP_000028338.1 or HPHPM1_RS06500 | -
BTNCLi: biotin-carboxyl-carrier-protein:carbon-dioxide ligase (ADP-forming) | Holocarboxylase (biotin covalent bound to Lys residue of apoC) + ATP + Bicarbonate => ADP + Carboxybiotin-carboxyl-carrier protein + H+ + phosphate | cytoplasm | - | HPHPM1_RS06320 and unknown gene and HPHPM1_RS06315 and unknown gene | -
MALCOAMT: Malonyl-CoA methyltransferase BioC | S-Adenosyl-L-methionine + Malonyl-CoA => S-Adenosyl-L-homocysteine + Malonyl-CoA methyl ester | cytoplasm | 2.1.1.197 | 992117.3.1477_2.peg | -